One subsystem of SRR9206319.asm1 (Gibbons-Lab/2021_microbiome_course_data), a genome-scale metabolic model of an organism or community that the file does not name: 3 reactions and 3 genes.
The model file names no subsystems; reactions are grouped by the subsystem or pathway that their identifiers have in BiGG, VMH, KEGG or MetaCyc, so a group may be only a fragment of its pathway.

1. Benzoate CoA ligase, EC 6.2.1.25
   ATP + Benzoate + CoA + 4 H+ → AMP + Benzoyl-CoA + Diphosphate  (cytosol)
   Genes: k141_516_3
   Rhea 10132, 10133; KEGG R01422; MetaNetX MNXR96223

2. Benzoylsuccinyl-CoA thiolase
   CoA + 4 H+ + O-Succinylbenzoyl-CoA ⇌ Benzoyl-CoA + Succinyl-CoA  (cytosol)
   MetaNetX MNXR96324

3. 2-[hydroxy(phenyl)methyl]-succinyl-CoA dehydrogenase
   (Hydroxymethylphenyl)succinyl-CoA + NAD+ ⇌ H+ + NADH + O-Succinylbenzoyl-CoA  (cytosol)
   Genes: k141_133_36 and k141_459_14
   MetaNetX MNXR100668

Subsystem: Aromatic Compound degradation